Pathway: Degradation of aromatic compounds - Limnobacter thiooxidans
KEGG pathway lto01220
Organism: Limnobacter thiooxidans (Prokaryotes > Bacteria > Betaproteobacteria > Limnobacter)
Projected from a reference pathway through KEGG orthologs, so not all of it need apply to this organism.
Class: Pathway map

Reactions
  5-Carboxymethyl-2-hydroxymuconate <=> 5-Carboxy-2-oxohept-3-enedioate (R04379, EC 5.3.3.10). Catalysed by 5-carboxymethyl-2-hydroxymuconate isomerase: RGQ30_09840.
  2-Carboxy-2,5-dihydro-5-oxofuran-2-acetate => 2-Oxo-2,3-dihydrofuran-5-acetate. 2-Carboxy-2,5-dihydro-5-oxofuran-2-acetate <=> 2-Oxo-2,3-dihydrofuran-5-acetate + CO2 (R03470, EC 4.1.1.44). Catalysed by 4-carboxymuconolactone decarboxylase: RGQ30_16970.
  Phenol => 4-Hydroxybenzoate. 4-Hydroxybenzoate <=> Phenol + CO2 (R01238, EC 4.1.1.61). Catalysed by flavin prenyltransferase: RGQ30_03760.
  epsilon-Caprolactone => 6-Hydroxyhexanoic acid. epsilon-Caprolactone + H2O <=> 6-Hydroxyhexanoic acid (R03751, EC 3.1.1.83). Catalysed by epsilon-lactone hydrolase: RGQ30_05290, RGQ30_22080.
  (4R,7R)-4-Isopropenyl-7-methyl-2-oxo-oxepanone => (3R)-6-Hydroxy-3-isopropenyl-heptanoate. (4R,7R)-4-Isopropenyl-7-methyl-2-oxo-oxepanone + H2O <=> (3R)-6-Hydroxy-3-isopropenyl-heptanoate (R06390, EC 3.1.1.83). Catalysed by epsilon-lactone hydrolase: RGQ30_05290, RGQ30_22080.
  1-Hydroxymethylnaphthalene => 1-Naphthaldehyde. 1-Hydroxymethylnaphthalene + NAD+ <=> 1-Naphthaldehyde + NADH + H+ (R06917, EC 1.1.1.1). Catalysed by S-(hydroxymethyl)glutathione dehydrogenase / alcohol dehydrogenase: RGQ30_08190.
  (2-Naphthyl)methanol => 2-Naphthaldehyde. (2-Naphthyl)methanol + NAD+ <=> 2-Naphthaldehyde + NADH + H+ (R06927, EC 1.1.1.1). Catalysed by S-(hydroxymethyl)glutathione dehydrogenase / alcohol dehydrogenase: RGQ30_08190.
